AGORA2 Streptococcus pneumoniae D39: Fructose and mannose metabolism
Organism: Streptococcus pneumoniae D39
8 reactions and 8 genes.

1. D-Fructose 1-Phosphate D-Glyceraldehyde-3-Phosphate-Lyase, EC 4.1.2.13
   D-Fructose 1-phosphate <-> Dihydroxyacetone phosphate + D-Glyceraldehyde  (cytosol)
   Genes: SPD_RS02820
   Rhea 30854; KEGG R02568; MetaNetX MNXR99460

2. L-fuculose 1-phosphate aldolase, EC 4.1.2.17
   L-Fuculose 1-phosphate <-> Dihydroxyacetone phosphate + (S)-lactaldehyde  (cytosol)
   Genes: SPD_RS10550
   MetaNetX MNXR82812

3. L-fucose isomerase, EC 5.3.1.25
   L-fucose <-> L-fuculose  (cytosol)
   Genes: SPD_RS10510
   MetaNetX MNXR2192

4. L-fuculokinase, EC 2.7.1.51
   ATP + L-fuculose -> ADP + L-Fuculose 1-phosphate + H+  (cytosol)
   Genes: SPD_RS10555
   MetaNetX MNXR2193

5. Hexokinase (D-Fructose:ATP), EC 2.7.1.1, 2.7.1.4
   ATP + D-Fructose -> ADP + D-Fructose 6-phosphate + H+  (cytosol)
   Genes: SPD_RS08145
   KEGG R00867; MetaNetX MNXR100614

6. mannitol-1-phosphate 5-dehydrogenase, EC 1.1.1.17
   D-Mannitol 1-phosphate + NAD+ <-> D-Fructose 6-phosphate + H+ + NADH  (cytosol)
   Genes: SPD_RS01965
   MetaNetX MNXR83262

7. Mannose-6-Phosphate Isomerase, EC 5.3.1.8
   D-Mannose 6-phosphate <-> D-Fructose 6-phosphate  (cytosol)
   Genes: SPD_RS03450
   KEGG R01819; MetaNetX MNXR101382

8. Alpha-galactosidase (EC 3.2.1.22)
   H2O + mannotriose (beta-1,4) <-> D-Galactose + Melibiose  (cytosol)
   Genes: SPD_RS08945
   MetaNetX MNXR79744